SRR9222422.asm1 (Gibbons-Lab/2021_microbiome_course_data): Fatty Acid Metabolism
Organism: an organism or community that the file does not name
12 reactions and 3 genes.
The model file names no subsystems; reactions are grouped by the subsystem or pathway that their identifiers have in BiGG, VMH, KEGG or MetaCyc, so a group may be only a fragment of its pathway.

1. Stearoyl CoA desaturase  n C180CoA   n C181CoA (DESAT18), EC 1.14.19.1
   H+ + NADPH + O2 + Stearoyl-CoA (n-C18:0CoA) -> 2 H2O + NADP+ + Octadecenoyl-CoA (n-C18:1CoA)  (cytosol)

2. Fatty acid  CoA ligase  tetradecenoate (FACOAL141), EC 6.2.1.3
   ATP + CoA + Tetradecenoate (n-C14:1) -> AMP + Diphosphate + Tetradecenoyl-CoA (n-C14:1CoA)  (cytosol)
   Genes: k79_47_1

3. FAO11
   ATP + 8 CoA + 6 FAD + 7 H2O + Hexadecenoate (n-C16:1) + 7 NAD+ -> 8 Acetyl-CoA + AMP + 6 FADH2 + 7 H+ + 7 NADH + Diphosphate  (cytosol)

4. Fatty acid synthase  n C80   lumped reaction (FAS80_L), EC 2.3.1.85
   Acetyl-CoA + 8 H+ + 3 Malonyl CoA + 6 NADPH -> 3 CO2 + 4 CoA + 2 H2O + 6 NADP+ + Octanoate (n-C8:0)  (cytosol)
   Genes: k79_123_44

5. Fatty acid synthase  n C100 (FAS100), EC 2.3.1.85
   3 H+ + Malonyl CoA + 2 NADPH + Octanoate (n-C8:0) -> CO2 + CoA + Decanoate (n-C10:0) + H2O + 2 NADP+  (cytosol)
   Genes: k79_123_44

6. Fatty acid synthase  n C120 (FAS120), EC 2.3.1.85
   Decanoate (n-C10:0) + 3 H+ + Malonyl CoA + 2 NADPH -> CO2 + CoA + Dodecanoate (n-C12:0) + H2O + 2 NADP+  (cytosol)
   Genes: k79_123_44

7. Fatty acid synthase  n C140 (FAS140), EC 2.3.1.85
   Dodecanoate (n-C12:0) + 3 H+ + Malonyl CoA + 2 NADPH -> CO2 + CoA + H2O + 2 NADP+ + Tetradecanoate (n-C14:0)  (cytosol)
   Genes: k79_123_44 or k79_87_223

8. Fatty acid synthase  n C160 (FAS160), EC 2.3.1.85
   3 H+ + Malonyl CoA + 2 NADPH + Tetradecanoate (n-C14:0) -> CO2 + CoA + H2O + Hexadecanoate (n-C16:0) + 2 NADP+  (cytosol)
   Genes: k79_123_44

9. Fatty acid synthase  n C180 (FAS180), EC 2.3.1.85
   3 H+ + Hexadecanoate (n-C16:0) + Malonyl CoA + 2 NADPH -> CO2 + CoA + H2O + 2 NADP+ + Octadecanoate (n-C18:0)  (cytosol)
   Genes: k79_123_44

10. Fatty acid synthase  n C181 (FAS181)
   4 H+ + Hexadecanoate (n-C16:0) + Malonyl CoA + 3 NADPH + O2 -> CO2 + CoA + 3 H2O + 3 NADP+ + Octadecenoate (n-C18:1)  (cytosol)
   Genes: k79_123_44

11. Fatty acid synthase  n C161 (FAS161)
   4 H+ + Malonyl CoA + 3 NADPH + O2 + Tetradecanoate (n-C14:0) -> CO2 + CoA + 3 H2O + Hexadecenoate (n-C16:1) + 3 NADP+  (cytosol)
   Genes: k79_123_44

12. Long-Chain-Fatty-Acid Coenzyme A Ligase (HMR_0188)
   ATP + CoA + Dodecanoate (n-C12:0) -> AMP + Dodecanoyl-CoA (n-C12:0CoA) + Diphosphate  (cytosol)
   Genes: k79_47_1